Achromobacter xylosoxidans GCF_002192695.1 (cristalzucsd/Achromobacter_xylosoxidans): Lipopolysaccharide Biosynthesis / Recycling
Organism: Achromobacter xylosoxidans
40 reactions and 31 genes.
The model file names no subsystems; reactions are grouped by the subsystem or pathway that their identifiers have in BiGG, VMH, KEGG or MetaCyc, so a group may be only a fragment of its pathway.

1. Glucosyltransferase I (LPS core synthesis)
   Inner core oligosaccharide lipid A (E coli) + UDPglucose => H+ + Glucosyl-inner core oligosaccharide lipid A + UDP  (cytoplasm)
   Genes: G_WP_088139436__46__1 [WP_088139436.1]

2. Glucosyltransferase III (LPS core synthesis)
   Glucosyl-galactosyl-glucosyl-inner core oligosaccharide lipid A + UDPglucose => H+ + Glucosyl-glucosyl-galactosyl-glucosyl-inner core oligosaccharide lipid A + UDP  (cytoplasm)
   Genes: G_WP_088139438__46__1 [WP_088139438.1]

3. Core oligosaccharide lipid A transport via ABC system (periplasm)
   ATP [cytoplasm] + H2O [cytoplasm] + Core oligosaccharide lipid A [cytoplasm] => H+ [cytoplasm] + ADP [cytoplasm] + Phosphate [cytoplasm] + Core oligosaccharide lipid A [periplasm]
   Genes: G_WP_088139443__46__1 [WP_088139443.1]

4. Core oligosaccharide lipid A transport via ABC system (periplasm to extracellular)
   ATP [cytoplasm] + Core oligosaccharide lipid A [periplasm] + H2O [cytoplasm] => H+ [cytoplasm] + ADP [cytoplasm] + Phosphate [cytoplasm] + Core oligosaccharide lipid A [extracellular]
   Genes: (G_WP_088141773__46__1 [WP_088141773.1] or G_WP_088141773__46__1 [WP_088141773.1]) and G_WP_088143231__46__1 [WP_088143231.1] and G_WP_088143232__46__1 [WP_088143232.1] and G_WP_088139060__46__1 [WP_088139060.1] and G_WP_088138235__46__1 [WP_088138235.1] and G_WP_088143233__46__1 [WP_088143233.1] and G_WP_088138537__46__1 [WP_088138537.1]

5. Core oligosaccharide lipid A:hexadecanoate transferase (n-C16:0) (extracellular membrane)
   H+ + Core oligosaccharide lipid A + Hexadecanoate (n-C16:0) => Hepta-acylated core oligosaccharide lipid A (E. coli) + H2O  (extracellular)
   Genes: G_WP_088138588__46__1 [WP_088138588.1]

6. KDO(2)-lipid IV A transport via ABC system (periplasm to extracellular)
   ATP [cytoplasm] + KDO(2)-lipid IV(A) [periplasm] + H2O [cytoplasm] => H+ [cytoplasm] + ADP [cytoplasm] + Phosphate [cytoplasm] + KDO(2)-lipid IV(A) [extracellular]
   Genes: G_WP_088143231__46__1 [WP_088143231.1]

7. Arabinose modified core oligosaccharide lipid A transport via ABC system (periplasm to extracellular)
   ATP [cytoplasm] + 4-Amino-4-deoxy-L-arabinose modified core oligosaccharide lipid A [periplasm] + H2O [cytoplasm] => H+ [cytoplasm] + ADP [cytoplasm] + Phosphate [cytoplasm] + 4-Amino-4-deoxy-L-arabinose modified core oligosaccharide lipid A [extracellular]
   Genes: G_WP_088143231__46__1 [WP_088143231.1]

8. Core oligosaccharide lipid A diphosphate transport via ABC system (periplasm to extracellular)
   Core oligosaccharide lipid A diphosphate [periplasm] + ATP [cytoplasm] + H2O [cytoplasm] => H+ [cytoplasm] + ADP [cytoplasm] + Phosphate [cytoplasm] + Core oligosaccharide lipid A diphosphate [extracellular]
   Genes: G_WP_088143231__46__1 [WP_088143231.1]

9. Undecaprenyl phosphate-L-Ara4FN transferase
   Uridine 5''-diphospho-{beta}-4-deoxy-4-formamido-L-arabinose + Undecaprenyl phosphate => Undecaprenyl phosphate-4-amino-4-formyl-L-arabinose + UDP  (cytoplasm)
   Genes: G_WP_088138329__46__1 [WP_088138329.1]

10. 3-deoxy -D-manno-octulosonic -acid 8-phosphate synthase, EC 2.5.1.55
   Phosphoenolpyruvate + H2O + D-Arabinose 5-phosphate => Phosphate + 3-Deoxy-D-manno-octulosonate 8-phosphate  (cytoplasm)
   Genes: G_WP_088141169__46__1 [WP_088141169.1]

11. 3-deoxy-manno-octulosonate-8-phosphatase, EC 3.1.3.45
   H2O + 3-Deoxy-D-manno-octulosonate 8-phosphate => Phosphate + 3-Deoxy-D-manno-2-octulosonate  (cytoplasm)
   Genes: G_WP_088143234__46__1 [WP_088143234.1]

12. 3-deoxy-manno-octulosonate cytidylyltransferase, EC 2.7.7.38
   CTP + 3-Deoxy-D-manno-2-octulosonate => Diphosphate + CMP-3-deoxy-D-manno-octulosonate  (cytoplasm)
   Genes: G_WP_088141368__46__1 [WP_088141368.1]

13. 3-deoxy-D-manno-octulosonic acid transferase, EC 2.4.99.12
   CMP-3-deoxy-D-manno-octulosonate + 2,3,2'3'-Tetrakis(beta-hydroxymyristoyl)-D-glucosaminyl-1,6-beta-D-glucosamine 1,4'-bisphosphate => H+ + CMP + KDO-lipid IV(A)  (cytoplasm)

14. 3-deoxy-D-manno-octulosonic acid transferase, EC 2.4.99.13
   CMP-3-deoxy-D-manno-octulosonate + KDO-lipid IV(A) => H+ + CMP + KDO(2)-lipid IV(A)  (cytoplasm)

15. Endotoxin Synthesis (palmitoleoyl ACP)
   Cis-hexadec-9-enoyl-[acyl-carrier protein] (n-C16:1) + KDO(2)-lipid IV(A) => KDO(2)-lipid IV(A) with palmitoleoyl + Acyl carrier protein  (cytoplasm)
   Genes: G_WP_088143370__46__1 [WP_088143370.1]

16. UDP-N-acetylglucosamine acyltransferase, EC 2.3.1.129
   UDP-N-acetyl-D-glucosamine + (R)-3-Hydroxytetradecanoyl-[acyl-carrier protein] <=> UDP-3-O-(3-hydroxytetradecanoyl)-N-acetylglucosamine + Acyl carrier protein  (cytoplasm)

17. UDP-3-O-acetylglucosamine deacetylase, EC 3.5.1.108
   UDP-3-O-(3-hydroxytetradecanoyl)-N-acetylglucosamine + H2O => Acetate + UDP-3-O-(3-hydroxytetradecanoyl)-D-glucosamine  (cytoplasm)
   Genes: G_WP_059373723__46__1 [WP_059373723.1]

18. UDP-3-O-(3-hydroxymyristoyl)glucosamine acyltransferase, EC 2.3.1.191
   UDP-3-O-(3-hydroxytetradecanoyl)-D-glucosamine + (R)-3-Hydroxytetradecanoyl-[acyl-carrier protein] => H+ + UDP-2,3-bis(3-hydroxytetradecanoyl)glucosamine + Acyl carrier protein  (cytoplasm)
   Genes: G_WP_088140177__46__1 [WP_088140177.1]

19. UDP-sugar hydrolase, EC 3.6.1.54
   UDP-2,3-bis(3-hydroxytetradecanoyl)glucosamine + H2O => 2 H+ + UMP + 2,3-Bis(3-hydroxytetradecanoyl)-beta-D-glucosaminyl 1-phosphate  (cytoplasm)
   Genes: G_WP_088141681__46__1 [WP_088141681.1]

20. Lipid A disaccaride synthase, EC 2.4.1.182
   2,3-Bis(3-hydroxytetradecanoyl)-beta-D-glucosaminyl 1-phosphate + UDP-2,3-bis(3-hydroxytetradecanoyl)glucosamine => H+ + Lipid A Disaccharide + UDP  (cytoplasm)
   Genes: G_WP_088140179__46__1 [WP_088140179.1]

21. Tetraacyldisaccharide 4'kinase, EC 2.7.1.130
   ATP + Lipid A Disaccharide => H+ + ADP + 2,3,2'3'-Tetrakis(beta-hydroxymyristoyl)-D-glucosaminyl-1,6-beta-D-glucosamine 1,4'-bisphosphate  (cytoplasm)
   Genes: G_WP_088141366__46__1 [WP_088141366.1]

22. Endotoxin Synthesis (myristoyl transferase)
   KDO(2)-lipid IV(A) with palmitoleoyl + Myristoyl-ACP (n-C14:0ACP) => Cold adapted KDO(2)-lipid (A) + Acyl carrier protein  (cytoplasm)
   Genes: G_WP_088143370__46__1 [WP_088143370.1]

23. Lipid (cold) A transport via ABC system (periplasm)
   ATP [cytoplasm] + H2O [cytoplasm] + Cold adapted KDO(2)-lipid (A) [cytoplasm] => H+ [cytoplasm] + Cold adapted KDO(2)-lipid (A) [periplasm] + ADP [cytoplasm] + Phosphate [cytoplasm]
   Genes: G_WP_088139443__46__1 [WP_088139443.1]

24. Cold lipid A transport via ABC system (periplasm to extracellular)
   Cold adapted KDO(2)-lipid (A) [periplasm] + ATP [cytoplasm] + H2O [cytoplasm] => H+ [cytoplasm] + ADP [cytoplasm] + Cold adapted KDO(2)-lipid (A) [extracellular] + Phosphate [cytoplasm]
   Genes: G_WP_088143231__46__1 [WP_088143231.1]

25. Endotoxin Synthesis (lauroyl transferase), EC 2.3.1.241
   Dodecanoyl-ACP (n-C12:0ACP) + KDO(2)-lipid IV(A) => KDO(2)-lipid IV(A) with laurate + Acyl carrier protein  (cytoplasm)
   Genes: G_WP_088143369__46__1 [WP_088143369.1] or G_WP_088143369__46__1 [WP_088143369.1]

26. Endotoxin Synthesis (myristoyl transferase), EC 2.3.1.243
   KDO(2)-lipid IV(A) with laurate + Myristoyl-ACP (n-C14:0ACP) => KDO(2)-lipid (A) + Acyl carrier protein  (cytoplasm)
   Genes: G_WP_088143370__46__1 [WP_088143370.1]

27. Lipid A transport via ABC system (periplasm)
   KDO(2)-lipid (A) [cytoplasm] + ATP [cytoplasm] + H2O [cytoplasm] => H+ [cytoplasm] + ADP [cytoplasm] + Phosphate [cytoplasm] + KDO(2)-lipid (A) [periplasm]
   Genes: G_WP_088139443__46__1 [WP_088139443.1]

28. Lipid A transport via ABC system (periplasm to extracellular)
   KDO(2)-lipid (A) [periplasm] + ATP [cytoplasm] + H2O [cytoplasm] => H+ [cytoplasm] + ADP [cytoplasm] + Phosphate [cytoplasm] + KDO(2)-lipid (A) [extracellular]
   Genes: (G_WP_088141773__46__1 [WP_088141773.1] or G_WP_088141773__46__1 [WP_088141773.1]) and G_WP_088143231__46__1 [WP_088143231.1] and G_WP_088143232__46__1 [WP_088143232.1] and G_WP_088139060__46__1 [WP_088139060.1] and G_WP_088138235__46__1 [WP_088138235.1] and G_WP_088143233__46__1 [WP_088143233.1] and G_WP_088138537__46__1 [WP_088138537.1]

29. Lipid A:hexadecanoate transferase (n-C16:0) (extracellular membrane)
   H+ + KDO(2)-lipid (A) + Hexadecanoate (n-C16:0) => Hepta-acylated KDO(2)-lipid (A) + H2O  (extracellular)
   Genes: G_WP_088138588__46__1 [WP_088138588.1]

30. Heptosyltransferase I (LPS core synthesis), EC 2.4
   ADP-L-glycero-D-manno-heptose + KDO(2)-lipid (A) => H+ + Heptosyl-kdo2-lipidA + ADP  (cytoplasm)
   Genes: G_WP_088143400__46__1 [WP_088143400.1]

31. Enterobacterial common antigen transferase (flippase, cytoplasm to periplasm)
   Undecaprenyl-diphospho N-acetylglucosamine-N-acetylmannosaminuronate-N-acetamido-4,6-dideoxy-D-galactose [cytoplasm] => Undecaprenyl-diphospho N-acetylglucosamine-N-acetylmannosaminuronate-N-acetamido-4,6-dideoxy-D-galactose [periplasm]
   Genes: G_WP_088143481__46__1 [WP_088143481.1]

32. Enterobacterial common antigen (x4) core oligosaccharide lipid A transport via ABC system (periplasm to extracellular)
   ATP [cytoplasm] + (enterobacterial common antigen)x4 core oligosaccharide lipid A [periplasm] + H2O [cytoplasm] => H+ [cytoplasm] + ADP [cytoplasm] + Phosphate [cytoplasm] + (enterobacterial common antigen)x4 core oligosaccharide lipid A [extracellular]
   Genes: G_WP_088139285__46__1 [WP_088139285.1]

33. Sedoheptulose 7-phosphate isomerase, EC 5.3.1.28
   Sedoheptulose 7-phosphate => D-Glycero-D-manno-heptose 7-phosphate  (cytoplasm)
   Genes: G_WP_013396736__46__1 [WP_013396736.1]

34. D-glycero-D-manno-heptose 7-phosphate kinase
   ATP + D-Glycero-D-manno-heptose 7-phosphate => H+ + ADP + D-Glycero-D-manno-heptose 1,7-bisphosphate  (cytoplasm)
   Genes: G_WP_088139181__46__1 [WP_088139181.1]

35. D-glycero-D-manno-heptose 1,7-bisphosphate phosphatase
   H2O + D-Glycero-D-manno-heptose 1,7-bisphosphate => Phosphate + D-Glycero-D-manno-heptose 1-phosphate  (cytoplasm)
   Genes: G_WP_088138527__46__1 [WP_088138527.1]

36. D-glycero-D-manno-hepose 1-phosphate adenyltransferase, EC 2.7.7.70
   H+ + ATP + D-Glycero-D-manno-heptose 1-phosphate => Diphosphate + ADP-D-glycero-D-manno-heptose  (cytoplasm)
   Genes: G_WP_088138081__46__1 [WP_088138081.1] or G_WP_088139181__46__1 [WP_088139181.1]

37. ADP-D-glycero-D-manno-heptose epimerase, EC 5.1.3.20
   ADP-D-glycero-D-manno-heptose => ADP-L-glycero-D-manno-heptose  (cytoplasm)
   Genes: G_WP_054450903__46__1 [WP_054450903.1]

38. Heptosyltransferase III (LPS core synthesis)
   ADP-L-glycero-D-manno-heptose + Phospho-heptosyl-heptosyl-kdo2-lipidA => Heptosyl-phospho-heptosyl-heptosyl-kdo2-lipidA + H+ + ADP  (cytoplasm)
   Genes: G_WP_088143400__46__1 [WP_088143400.1]

39. O16 antigen (x4) core oligosaccharide lipid A transport via ABC system (periplasm to extracellular)
   ATP [cytoplasm] + H2O [cytoplasm] + (O16 antigen)x4 core oligosaccharide lipid A [periplasm] => H+ [cytoplasm] + (O16 antigen)x4 core oligosaccharide lipid A [extracellular] + ADP [cytoplasm] + Phosphate [cytoplasm]
   Genes: (G_WP_088141773__46__1 [WP_088141773.1] or G_WP_088141773__46__1 [WP_088141773.1]) and G_WP_088143231__46__1 [WP_088143231.1] and G_WP_088143232__46__1 [WP_088143232.1] and G_WP_088139060__46__1 [WP_088139060.1] and G_WP_088138235__46__1 [WP_088138235.1] and G_WP_088143233__46__1 [WP_088143233.1] and G_WP_088138537__46__1 [WP_088138537.1]

40. Phosphoethanolamine lipid A transport via ABC system (periplasm to extracellular)
   ATP [cytoplasm] + Phosphoethanolamine KDO(2)-lipid (A) [periplasm] + H2O [cytoplasm] => H+ [cytoplasm] + ADP [cytoplasm] + Phosphate [cytoplasm] + Phosphoethanolamine KDO(2)-lipid (A) [extracellular]
   Genes: G_WP_088143564__46__1 [WP_088143564.1]

Genes: G_WP_088141681__46__1, G_WP_088141368__46__1, G_WP_088143370__46__1, G_WP_088138527__46__1, G_WP_088138081__46__1, G_WP_088139181__46__1, G_WP_088143234__46__1, G_WP_059373723__46__1, G_WP_088138588__46__1, G_WP_088139436__46__1, G_WP_088139443__46__1, G_WP_088139438__46__1, G_WP_088143231__46__1, G_WP_088138329__46__1, G_WP_088140177__46__1, G_WP_088141169__46__1, G_WP_088143369__46__1, G_WP_088143481__46__1, G_WP_088139285__46__1, G_WP_054450903__46__1, G_WP_088140179__46__1, G_WP_088143400__46__1, G_WP_013396736__46__1, G_WP_088141366__46__1, G_WP_088141773__46__1, G_WP_088143232__46__1, G_WP_088139060__46__1, G_WP_088138235__46__1, G_WP_088143233__46__1, G_WP_088138537__46__1, G_WP_088143564__46__1